phosphatidate metabolism, as a signaling molecule in Nostoc punctiforme
Subsystem of Nostoc-punctiforme (paromita98/RECONSTRUCTION-OF-GENOME-SCALE-METABOLIC-MODEL), a genome-scale metabolic model of Nostoc punctiforme. It holds 3 reactions and 2 genes.

1. Phosphatidylcholine phosphatidohydrolase (rxn05963_c0), EC 3.1.4.4
   H2O + Lecithin <=> Choline + 1,2-diacyl-sn-glycerol 3-phosphate  (cytosol)
   Genes: NC_010628_1_1599819_1601234 or NC_010628_1_351137_349569
   KEGG R01310; MetaNetX MNXR106916

2. Phosphatidylethanolamine phosphatidohydrolase (rxn06086_c0), EC 3.1.4.4
   H2O + H+ + Phosphatidylethanolamine => 1,2-diacyl-sn-glycerol 3-phosphate + Aminoethanol  (cytosol)
   Genes: NC_010628_1_1599819_1601234 or NC_010628_1_351137_349569
   KEGG R02051; MetaNetX MNXR107288

3. rxn07262 (rxn07262_c0), EC 3.1.4.4
   H2O + H+ + Plasmenylethanolamine => Aminoethanol + 2-Acyl-1-(1-alkenyl)-sn-glycero-3-phosphate  (cytosol)
   Genes: NC_010628_1_1599819_1601234 or NC_010628_1_351137_349569
   KEGG R07385; MetaNetX MNXR111042